S17_minglc_871_04-11-2021 (andreas-wagner-uzh/community-assembly-2022): Phenylalanine metabolism
Organism: an organism or community that the file does not name
17 reactions.
The model file names no subsystems; reactions are grouped by the subsystem or pathway that their identifiers have in BiGG, VMH, KEGG or MetaCyc, so a group may be only a fragment of its pathway.

- Glycine + Benzoate -> H2O + Hippurate in the cytosol. N-Benzoylglycine amidohydrolase, no gene assigned.
- Pyruvate + L-Phenylalanine <-> L-Alanine + phpyr in the cytosol. L-Phenylalanine(L-histidine):pyruvate aminotransferase, no gene assigned.
- H2O + NAD + L-Phenylalanine <-> NADH + NH3 + H+ + phpyr in the cytosol. L-phenylalanine:NAD+ oxidoreductase (deaminating), no gene assigned.
- O2 + phpyr -> CO2 + 2-Hydroxyphenylacetate in the cytosol. Phenylpyruvate:oxygen oxidoreductase (hydroxylating,decarboxylating), no gene assigned.
- 2-Oxoglutarate + D-Phenylalanine <-> phpyr + glu-D in the cytosol. D-Phenylalanine:2-oxoglutarate aminotransferase, no gene assigned.
- H2O + 2-Phenylacetamide -> NH3 + pac in the cytosol. 2-phenylacetamide amidohydrolase, no gene assigned.
- H2O + NADP + pacald <-> NADPH + H+ + pac in the cytosol. Aldehyde:NADP+ oxidoreductase, no gene assigned.
- L-Phenylalanine -> CO2 + peamn in the cytosol. L-Phenylalanine carboxy-lyase, no gene assigned.
- NAD + 3hadpcoa -> NADH + H+ + oxadpcoa in the cytosol. (S)-3-hydroxyacyl-CoA:NAD+ oxidoreductase, no gene assigned.
- 2 H2O + NAD + 4-Coumarate -> NADH + Acetate + H+ + 4hbz in the cytosol. rxn00970, no gene assigned.
- H2O + ATP + L-Phenylalanine <-> PPi + AMP + D-Phenylalanine in the cytosol. L-Phenylalanine racemase (ATP-hydrolysing), no gene assigned.
- NADH + H+ + trans-2-Hydroxycinnamate -> NAD + Melilotate in the cytosol. 3-(2-Hydroxyphenyl)propanoate:NAD+ oxidoreductase, no gene assigned.
- S-Adenosyl-L-methionine + Caffeoyl-CoA -> S-Adenosyl-homocysteine + Feruloyl-CoA in the cytosol. S-Adenosyl-L-methionine:caffeoyl-CoA 3-O-methyltransferase, no gene assigned.
- H2O + Feruloyl-CoA <-> 4-Hydroxy-3-methoxyphenyl-beta-hydroxypropionyl-CoA in the cytosol. trans-feruloyl-CoA hydro-lyase, no gene assigned.
- NADH + O2 + H+ + cinnm -> NAD + cenchddd in the cytosol. trans-Cinnamate,NADH:oxygen oxidoreductase (2,3-hydroxylating), no gene assigned.
- NAD + cis-3-(3-carboxyethyl)-3,5-cyclohexadiene-1,2-diol -> NADH + H+ + dhpppn in the cytosol. 2,3-dihydroxyphenylpropionate dehydrogenase, no gene assigned.
- O2 + dhcinnm -> hkntd in the cytosol. 2,3-dihydroxycinnamate 1,2-dioxygenase, no gene assigned.